KBase model GCF_000284035.1: Citric Acid Cycle
Organism: Nocardia cyriacigeorgica GUH-2
3 reactions and 8 genes.
The model file names no subsystems; reactions are grouped by the subsystem or pathway that their identifiers have in BiGG, VMH, KEGG or MetaCyc, so a group may be only a fragment of its pathway.

1. fumarate reductase, EC 1.3.99.1
   Fumarate + 2-Demethylmenaquinol 8 <-> Succinate + 2-Demethylmenaquinone 8  (cytosol)
   Genes: (NOCYR_RS05110 and NOCYR_RS27460) or (NOCYR_RS05115 and NOCYR_RS18905 and NOCYR_RS05120) or (NOCYR_RS05110 and NOCYR_RS05105 and NOCYR_RS27460 and NOCYR_RS27465)

2. fumarate reductase, EC 1.3.99.1
   Fumarate + Menaquinol 8 <-> Succinate + Menaquinone 8  (cytosol)
   Genes: (NOCYR_RS05110 and NOCYR_RS27460) or (NOCYR_RS05115 and NOCYR_RS18905 and NOCYR_RS05120) or (NOCYR_RS05110 and NOCYR_RS05105 and NOCYR_RS27460 and NOCYR_RS27465)

3. Malate dehydrogenase (menaquinone 8 as acceptor), EC 1.1.99.16
   L-Malate + Menaquinone 8 -> Oxaloacetate + Menaquinol 8  (cytosol)
   Genes: NOCYR_RS19005